Path2Models BMID000000141972: Biosynthesis of type II polyketide products
Organism: Halobacterium salinarum (strain ATCC 29341 / DSM 671 / R1)
1 reaction.
The model assigns no subsystems; reactions are grouped by the KEGG pathway of their KEGG reaction, so a group may be only a fragment of its pathway. Arrows are two-way because the pipeline did not curate directions.

1. FMNH2:NAD+ oxidoreductase, EC 1.5.1.-, 1.5.1.29, 1.5.1.39, 1.5.1.41, 1.5.1.42
   2 H(+) + NADH(2-) + flavin mononucleotide ⇌ FMNH2 + NAD(+)  (intracellular)
   KEGG R05705